Vitamin B6 metabolism in Escherichia coli DEC13E
Subsystem of AGORA2 Escherichia coli DEC13E, a genome-scale metabolic model of Escherichia coli DEC13E, version 2.01. It holds 15 reactions and 21 genes.

reaction | equation | compartment | EC | gene rule | PMID
E4PD: Erythrose 4-phosphate dehydrogenase | D-Erythrose 4-phosphate + H2O + NAD+ ⇌ 4-Phospho-D-erythronate + 2 H+ + NADH | cytosol | 1.2.1.72 | 868200.3.1623.peg or 868200.3.1991.peg or 868200.3.1992.peg | -
PERD: Erythronate 4-phosphate (4per) dehydrogenase | 4-Phospho-D-erythronate + NAD+ ⇌ H+ + NADH + 2-Oxo-3-hydroxy-4-phosphobutanoate | cytosol | 1.1.1.290 | 868200.3.2684_3.peg | -
OHPBAT: O-Phospho-4-hydroxy-L-threonine:2-oxoglutarate aminotransferase | L-glutamate + 2-Oxo-3-hydroxy-4-phosphobutanoate ⇌ 2-Oxoglutarate + O-Phospho-4-hydroxy-L-threonine | cytosol | 2.6.1.52 | 868200.3.978.peg | -
4HTHRS: 4-Hydroxy-L-threonine synthase | H2O + O-Phospho-4-hydroxy-L-threonine → 4-Hydroxy-L-threonine + phosphate | cytosol | 4.2.3.1 | BD77_RS00010 or WP_000781063.1 | -
PHTHRDH: NAD-dependent threonine 4-phosphate dehydrogenase | NAD+ + O-Phospho-4-hydroxy-L-threonine ⇌ 2-Amino-3-oxo-4-phosphonooxybutyrate + H+ + NADH | cytosol | 1.1.1.262 | 868200.3.72_6.peg | -
AMOPBHL: 4-hydroxythreonine-4-phosphate dehydrogenase | 2-Amino-3-oxo-4-phosphonooxybutyrate + H+ → 3-Amino-2-oxopropyl phosphate + CO2 | cytosol | 1.1.1.262 | WP_000241259.1 or BD77_RS22150 | -
PDX5PSYN: pyridoxine 5-phosphate synthase | 3-Amino-2-oxopropyl phosphate + 1-deoxy-D-xylulose 5-phosphate → 2 H2O + H+ + Pyridoxine 5-phosphate + phosphate | cytosol | 2.6.99.2 | 868200.3.2910.peg | -
PDX5PO: Pyridoxine 5-Phosphate Oxidase | O2 + Pyridoxine 5-phosphate → Hydrogen peroxide + Pyridoxal 5-phosphate | cytosol | 1.4.3.5 | 868200.3.1845.peg | -
PYDXPP: Pyridoxal 5-Phosphate Phosphatase | H2O + Pyridoxal 5-phosphate → phosphate + Pyridoxal | cytosol | 3.1.3.74 | 868200.3.746_16.peg | -
PYDXK: Pyridoxal Kinase | ATP + Pyridoxal → ADP + H+ + Pyridoxal 5-phosphate | cytosol | 2.7.1.35 | 868200.3.1843_11.peg or 868200.3.2761_11.peg | -
PDX5PO2: pyridoxine 5-phosphate oxidase (anaerboic | NAD+ + Pyridoxine 5-phosphate → H+ + NADH + Pyridoxal 5-phosphate | cytosol | 1.4.3.5 | - | -
POTOR: 4-(phosphonooxy)threonine:NAD oxidoreductase | NAD+ + O-Phospho-4-hydroxy-L-threonine ⇌ 3-Amino-2-oxopropyl phosphate + CO2 + NADH | cytosol | - | WP_000241259.1 or BD77_RS22150 | -
PYDAMK: Pyridoxamine Kinase | ATP + Pyridoxamine → ADP + H+ + Pyridoxamine 5-phosphate | cytosol | 2.7.1.35 | (BD77_RS09825 or WP_000789751.1 or BD77_RS14075) or (BD77_RS00015 or WP_000241660.1) | -
PYAM5POr: Pyridoxamine 5-Phosphate Oxidase | H2O + O2 + Pyridoxamine 5-phosphate → Hydrogen peroxide + Ammonium + Pyridoxal 5-phosphate | cytosol | 1.4.3.5 | BD77_RS14065 | -
PYDXNK: Pyridoxine Kinase | ATP + Pyridoxine → ADP + H+ + Pyridoxine 5-phosphate | cytosol | 2.7.1.35 | (BD77_RS14075 or WP_000789751.1 or BD77_RS09825) or (WP_000241660.1 or BD77_RS00015) | -